Lactobacillus paracasei subsp. paracasei Lpp227 (Tjmoutinho/Lactobacillus): Anthocyanin biosynthesis
Organism: Lacticaseibacillus paracasei subsp. paracasei Lpp227
6 reactions and 1 gene.
The model file names no subsystems; reactions are grouped by the subsystem or pathway that their identifiers have in BiGG, VMH, KEGG or MetaCyc, so a group may be only a fragment of its pathway.

1. hydroxycinnamoyl-CoA:anthocyanidin 3,5-diglucoside 5-O-glucoside-6'''-O-hydroxycinnamoyltransferase (rxn07670_c), EC 2.3.1.153
   4-Coumaroyl-CoA + Pelargonin <-> CoA + Pelargonidin 3-O-beta-D-glucoside 5-O-(6-coumaroyl-beta-D-glucoside)  (cytosol)
   Genes: 1256214_._3_._peg_._2698

2. hydroxycinnamoyl-CoA:anthocyanidin 3,5-diglucoside 5-O-glucoside-6'''-O-hydroxycinnamoyltransferase (rxn07721_c), EC 2.3.1.153
   Caffeoyl-CoA + Cyanin <-> CoA + Cyanidin 3-glucoside 5-caffeoylglucoside  (cytosol)
   Genes: 1256214_._3_._peg_._2698

3. hydroxycinnamoyl-CoA:anthocyanidin 3,5-diglucoside 5-O-glucoside-6'''-O-hydroxycinnamoyltransferase (rxn07734_c), EC 2.3.1.153
   Caffeoyl-CoA + Delphin <-> CoA + Delphinidin 3-glucoside 5-caffoyl-glucoside  (cytosol)
   Genes: 1256214_._3_._peg_._2698

4. hydroxycinnamoyl-CoA:anthocyanidin 3,5-diglucoside 5-O-glucoside-6'''-O-hydroxycinnamoyltransferase (rxn07673_c), EC 2.3.1.153
   4-Coumaroyl-CoA + Delphin <-> CoA + Delphinidin 3-O-beta-D-glucoside 5-O-(6-coumaroyl-beta-D-glucoside)  (cytosol)
   Genes: 1256214_._3_._peg_._2698

5. hydroxycinnamoyl-CoA:anthocyanidin 3,5-diglucoside 5-O-glucoside-6'''-O-hydroxycinnamoyltransferase (rxn07720_c), EC 2.3.1.153
   Caffeoyl-CoA + Pelargonin <-> CoA + Pelargonidin 3-glucoside 5-caffeoylglucoside  (cytosol)
   Genes: 1256214_._3_._peg_._2698

6. hydroxycinnamoyl-CoA:anthocyanidin 3,5-diglucoside 5-O-glucoside-6'''-O-hydroxycinnamoyltransferase (rxn07672_c), EC 2.3.1.153
   4-Coumaroyl-CoA + Cyanin <-> CoA + Cyanidin 3-O-beta-D-glucoside 5-O-(6-coumaroyl-beta-D-glucoside)  (cytosol)
   Genes: 1256214_._3_._peg_._2698